Folate biosynthesis in Blattabacterium sp. (Nauphoeta cinerea)
Subsystem of KBase model GCF_000471965.1, a genome-scale metabolic model of Blattabacterium sp. (Nauphoeta cinerea). It holds 13 reactions and 6 genes.
The model file names no subsystems; reactions are grouped by the subsystem or pathway that their identifiers have in BiGG, VMH, KEGG or MetaCyc, so a group may be only a fragment of its pathway.

- L-Glutamine + Chorismate <=> L-Glutamate + ADC in the cytosol. chorismate:L-glutamine aminotransferase (EC 2.6.1.85), encoded by K645_RS02065 or K645_RS02065.
- ATP + L-Glutamate + Dihydropteroate => ADP + Phosphate + H+ + Dihydrofolate in the cytosol. 7,8-dihydropteroate:L-glutamate ligase (ADP-forming) (EC 6.3.2.12, 6.3.2.17), no gene assigned.
- ADC => Pyruvate + H+ + ABEE in the cytosol. 4-amino-4-deoxychorismate pyruvate-lyase (EC 4.1.3.38), no gene assigned.
- ABEE + 2-Amino-4-hydroxy-6-hydroxymethyl-7-8-dihydropteridinediphosphate => PPi + H+ + Dihydropteroate in the cytosol. 2-amino-4-hydroxy-6-hydroxymethyl-7,8-dihydropteridine-diphosphate:4-aminobenzoate 2-amino-4-hydroxydihydropteridine-6-methenyltransferase (EC 2.5.1.15), encoded by K645_RS00515.
- ABEE + 6-hydroxymethyl dihydropterin <=> H2O + Dihydropteroate in the cytosol. 2-amino-4-hydroxy-6-hydroxymethyl-7,8-dihydropteridine:4-aminobenzoate 2-amino-4-hydroxydihydropteridine-6-methenyltransferase (EC 2.5.1.15), encoded by K645_RS00515.
- H2O + GTP => Formamidopyrimidine nucleoside triphosphate in the cytosol. GTP 8,9-hydrolase (EC 3.5.4.16), encoded by K645_RS02805.
- H2O + Formamidopyrimidine nucleoside triphosphate <=> Formate + H+ + 2,5-Diaminopyrimidine nucleoside triphosphate in the cytosol. formamidopyrimidine nucleoside triphosphate amidohydrolase (EC 3.5.4.16), encoded by K645_RS02805.
- 2,5-Diaminopyrimidine nucleoside triphosphate <=> 2,5-Diamino-6-(5'-triphosphoryl-3',4'-trihydroxy-2'-oxopentyl)- amino-4-oxopyrimidine in the cytosol. 2,5-Diaminopyrimidine nucleoside triphosphate mutase (EC 3.5.4.16), encoded by K645_RS02805.
- 2,5-Diamino-6-(5'-triphosphoryl-3',4'-trihydroxy-2'-oxopentyl)- amino-4-oxopyrimidine => H2O + 7,8-Dihydroneopterin 3'-triphosphate in the cytosol. 2-Amino-4-hydroxy-6-(erythro-1,2,3-trihydroxypropyl) dihydropteridine triphosphate hydrolase (EC 3.5.4.16), encoded by K645_RS02805.
- 7,8-Dihydroneopterin 3'-triphosphate <=> Triphosphate + 6-Pyruvoyltetrahydropterin in the cytosol. 2-amino-4-hydroxy-6-(erythro-1,2,3-trihydroxypropyl) dihydropteridine triphosphate lyase (EC 4.2.3.12), encoded by K645_RS00940.
- 3 H2O + 7,8-Dihydroneopterin 3'-triphosphate => 3 Phosphate + 3 H+ + Dihydroneopterin in the cytosol. 2-Amino-4-hydroxy-6-(erythro-1,2,3-trihydroxypropyl) dihydropteridine triphosphate phosphohydrolase (alkaline optimum) (EC 3.1.3.1), no gene assigned.
- Dihydroneopterin <=> Glycolaldehyde + 6-hydroxymethyl dihydropterin in the cytosol. 2-amino-4-hydroxy-6-(D-erythro-1,2,3-trihydroxypropyl)-7,8-dihydropteridine glycolaldehyde-lyase (EC 4.1.2.25), encoded by K645_RS01415.
- ATP + 6-hydroxymethyl dihydropterin <=> AMP + H+ + 2-Amino-4-hydroxy-6-hydroxymethyl-7-8-dihydropteridinediphosphate in the cytosol. ATP:2-amino-4-hydroxy-6-hydroxymethyl-7,8-dihydropteridine 6'-pyrophosphotransferase (EC 2.7.6.3), encoded by K645_RS00010.